# Sulfur cycle - Thermotoga sp. 2812B
KEGG pathway thq01320
Organism: Thermotoga sp. 2812B (Prokaryotes > Bacteria > Thermotogota > Thermotoga)
Projected from a reference pathway through KEGG orthologs, so not all of it need apply to this organism.
Class: Pathway map

[Reactions]
  Hydrogen sulfide => L-Cysteine. O-Acetyl-L-serine + Hydrogen sulfide <=> L-Cysteine + Acetate (R00897, EC 2.5.1.47). Catalysed by cysteine synthase: T2812B_01335.

[Modules complete in this genome]
  Cysteine biosynthesis, serine => cysteine (M00021)
